One subsystem of MD2 (SystemsBioinformatics/pub-data), a genome-scale metabolic model of Lactiplantibacillus plantarum WCFS1: 3 reactions and 3 genes.

1. Catalase, EC 1.11.1.21, 1.11.1.6
   2 Hydrogen peroxide → 2 H2O + O2  (cytosol)
   Genes: lp_3578 [lp_3578_BSU_08820]
   KEGG R00009; MetaNetX MNXR96455

2. Glutamyl-tRNA synthetase, EC 6.1.1.-, 6.1.1.17, 6.1.1.24
   ATP + L-Glutamate + TRNA (Glu) → AMP + L-Glutamyl-tRNA(Glu) + Diphosphate  (cytosol)
   Genes: lp_0609 [lp_0609_BSU_00920]
   KEGG R05578; MetaNetX MNXR100295

3. Penicillin acylase
   H2O + H+ + Penicillin → 6 Aminopenicillanate + Formate  (cytosol)
   Genes: lp_3362 [lp_3362_BSU_39540]
   MetaNetX MNXR102482

Subsystem: Other function